AGORA2 Escherichia coli P0304777 12: Glyoxylate and dicarboxylate metabolism
Organism: Escherichia coli P0304777 12
17 reactions and 25 genes.

1. Formate Dehydrogenase (FDH), EC 1.2.1.2
   Formate + NAD+ => CO2 + NADH  (cytosol)
   Genes: ECP030477712_RS07775 or (ECP030477712_RS07765 or ECP030477712_RS07760) or ECP030477712_RS07770 or ECP030477712_RS07905 or ECP030477712_RS20970 or ECP030477712_RS20960 or ECP030477712_RS20965 or ECP030477712_RS20980
   Rhea 15988; KEGG R00519; MetaNetX MNXR99475

2. Glycolaldehyde dehydrogenase (GCALDDr), EC 1.2.1.21
   glycolaldehyde + H2O + NAD+ <=> glycolate + 2 H+ + NADH  (cytosol)
   Genes: ECP030477712_RS07515
   MetaNetX MNXR2565

3. Glycolate oxidase (GLYCTO1), EC 1.1.3.15
   glycolate + O2 => glyoxylate + Hydrogen peroxide  (cytosol)
   Genes: unknown gene and ECP030477712_RS16095
   Rhea 25314; KEGG R00475; MetaNetX MNXR100338

4. glyoxalate carboligase (GLXCL), EC 4.1.1.47
   2 glyoxylate + H+ => 2-Hydroxy-3-oxopropanoate + CO2  (cytosol)
   Genes: ECP030477712_RS02420
   MetaNetX MNXR2736

5. hydroxypyruvate isomerase (HPYRI), EC 5.3.1.22
   3-hydroxypyruvate <=> 2-Hydroxy-3-oxopropanoate  (cytosol)
   Genes: ECP030477712_RS02425 or ECP030477712_RS14660
   MetaNetX MNXR3014

6. tartronate semialdehyde reductase irreversible (TRSAR)
   2-Hydroxy-3-oxopropanoate + H+ + NADH => D-glycerate + NAD+  (cytosol)
   Genes: ECP030477712_RS02430 or ECP030477712_RS16920

7. tartronate semialdehyde reductase, NADP (TRSARry), EC 1.1.1.60
   2-Hydroxy-3-oxopropanoate + H+ + NADPH <=> D-glycerate + NADP+  (cytosol)
   Genes: ECP030477712_RS16920 or ECP030477712_RS02430
   MetaNetX MNXR6034

8. Glyoxylate synthase, reversible (GLXS), EC 2.3.3.9
   CoA + H+ + L-malate <=> Acetyl-CoA + glyoxylate + H2O  (cytosol)
   Genes: 1116173.3.3191_45.peg or 1116173.3.4284_44.peg
   MetaNetX MNXR3388

9. Glycolate oxidase (GLYCTO2), EC 1.1.3.15
   glycolate + Ubiquinone-8 => glyoxylate + Ubiquinol-8  (cytosol)
   Genes: ECP030477712_RS16090 and ECP030477712_RS16095 and ECP030477712_RS16085
   MetaNetX MNXR55600

10. Glycolate oxidase (GLYCTO3), EC 1.1.3.15
   glycolate + Menaquinone 8 => glyoxylate + Menaquinol 8  (cytosol)
   Genes: ECP030477712_RS16090 and ECP030477712_RS16095 and ECP030477712_RS16085
   MetaNetX MNXR69173

11. Glycolate oxidase (GLYCTO4), EC 1.1.3.15
   2-Demethylmenaquinone 8 + glycolate => 2-Demethylmenaquinol 8 + glyoxylate  (cytosol)
   Genes: ECP030477712_RS16090 and ECP030477712_RS16085 and ECP030477712_RS16095
   MetaNetX MNXR69174

12. lacaldehyde reductase (S-propane-1,2-diol forming) (LCARS), EC 1.1.1.77
   H+ + (S)-lactaldehyde + NADH <=> (S)-propane-1,2-diol + NAD+  (cytosol)
   Genes: ECP030477712_RS15015
   Rhea 15936; KEGG R02258; MetaNetX MNXR95714

13. Phosphoglycolate Phosphatase (PGLYCP), EC 3.1.3.18
   2-phosphonatoglycolate(3-) + H2O => glycolate + phosphate  (cytosol)
   Genes: ECP030477712_RS17970
   MetaNetX MNXR4193

14. (R,R)-tartrate carboxy-lyase (D-glycerate-forming), irreversible (TARCGLYLi)
   H+ + L-tartrate => CO2 + D-glycerate  (cytosol)
   Genes: ECP030477712_RS09455 and ECP030477712_RS09455

15. L(+)-tartrate dehydratase (TARTD), EC 4.2.1.32
   L-tartrate => H2O + Oxaloacetate  (cytosol)
   Genes: ECP030477712_RS16595 or ECP030477712_RS16590
   MetaNetX MNXR8544

16. tartrate dehydrogenase (TARTRDH), EC 1.1.1.93
   NAD+ + L-tartrate <=> H+ + NADH + Oxaloglycolate  (cytosol)
   Genes: ECP030477712_RS09455 and ECP030477712_RS09455
   MetaNetX MNXR93883

17. meso-Tartaric acid:NAD+ oxidoreductase (TARTRDH2), EC 1.1.1.93
   NAD+ + meso-Tartrate <=> H+ + NADH + Oxaloglycolate  (cytosol)
   Genes: ECP030477712_RS09455 and ECP030477712_RS09455
   MetaNetX MNXR7120